# Carbon fixation in photosynthetic organisms - Chryseobacterium sp. C-71
KEGG pathway ctur00710
Organism: Chryseobacterium sp. C-71 (Prokaryotes > Bacteria > Bacteroidota > Chryseobacterium)
The steps and any description are KEGG's general ones. This genome's genes are matched to them by orthology.
Class: Metabolism > Energy metabolism

CAM (Crassulacean acid metabolism), dark (module M00168, complete in this genome):
Step 1: Phosphoenolpyruvate + CO2 => Oxaloacetate. Orthophosphate + Oxaloacetate <=> H2O + Phosphoenolpyruvate + CO2 (R00345, EC 4.1.1.31). Catalysed by phosphoenolpyruvate carboxylase: LNP04_00195.
Step 2: Oxaloacetate => (S)-Malate. (S)-Malate + NAD+ <=> Oxaloacetate + NADH + H+ (R00342, EC 1.1.1.37). Catalysed by malate dehydrogenase: LNP04_05945.

Reductive pentose phosphate cycle (Calvin cycle) (module M00165, partly present):
Step 1: CO2 + D-Ribulose 1,5-bisphosphate => 3-Phospho-D-glycerate. Reaction R00024. No gene is listed for this step.
Step 2: 3-Phospho-D-glycerate => 3-Phospho-D-glyceroyl phosphate. ATP + 3-Phospho-D-glycerate <=> ADP + 3-Phospho-D-glyceroyl phosphate (R01512, EC 2.7.2.3). Catalysed by phosphoglycerate kinase: LNP04_11270.
Step 3: 3-Phospho-D-glyceroyl phosphate => D-Glyceraldehyde 3-phosphate. D-Glyceraldehyde 3-phosphate + Orthophosphate + NAD+ <=> 3-Phospho-D-glyceroyl phosphate + NADH + H+ (R01061, EC 1.2.1.12). Catalysed by glyceraldehyde 3-phosphate dehydrogenase (phosphorylating): gap (LNP04_14625).
Step 4: D-Glyceraldehyde 3-phosphate <=> Glycerone phosphate (R01015, EC 5.3.1.1). Catalysed by triosephosphate isomerase (TIM): tpiA (LNP04_18525).
Step 5: D-Glyceraldehyde 3-phosphate + Glycerone phosphate => D-Fructose 1,6-bisphosphate. D-Fructose 1,6-bisphosphate <=> Glycerone phosphate + D-Glyceraldehyde 3-phosphate (R01068, EC 4.1.2.13). Catalysed by fructose-bisphosphate aldolase, class II: fbaA (LNP04_11615).
Step 6: D-Fructose 1,6-bisphosphate => D-Fructose 6-phosphate. D-Fructose 1,6-bisphosphate + H2O <=> D-Fructose 6-phosphate + Orthophosphate (R00762, EC 3.1.3.11). Catalysed by fructose-1,6-bisphosphatase I: fbp (LNP04_17375).
Step 7: D-Fructose 6-phosphate + D-Glyceraldehyde 3-phosphate <=> D-Erythrose 4-phosphate + D-Xylulose 5-phosphate (R01067, EC 2.2.1.1). Catalysed by transketolase: LNP04_00965, LNP04_00970, LNP04_15510, LNP04_15515.
Step 8: D-Erythrose 4-phosphate + Glycerone phosphate => Sedoheptulose 1,7-bisphosphate. Sedoheptulose 1,7-bisphosphate <=> Glycerone phosphate + D-Erythrose 4-phosphate (R01829, EC 4.1.2.13). Catalysed by fructose-bisphosphate aldolase, class II: fbaA.
Step 9: From the product of step 7: D-Erythrose 4-phosphate + D-Fructose 6-phosphate => Sedoheptulose 7-phosphate + D-Glyceraldehyde 3-phosphate. Sedoheptulose 7-phosphate + D-Glyceraldehyde 3-phosphate <=> D-Erythrose 4-phosphate + D-Fructose 6-phosphate (R08575, EC 2.2.1.2). Catalysed by transaldolase: fsa (LNP04_00960), fsa (LNP04_02560).
Step 10: From the product of step 8: Sedoheptulose 1,7-bisphosphate => Sedoheptulose 7-phosphate. Reaction R01845. No gene is listed for this step.
Step 11: Sedoheptulose 7-phosphate + D-Glyceraldehyde 3-phosphate <=> D-Ribose 5-phosphate + D-Xylulose 5-phosphate (R01641, EC 2.2.1.1). Catalysed by transketolase: LNP04_00965, LNP04_00970, LNP04_15510, LNP04_15515.
Step 12: D-Ribose 5-phosphate <=> D-Ribulose 5-phosphate (R01056, EC 5.3.1.6). Catalysed by ribose 5-phosphate isomerase B: rpiB (LNP04_11260).
Step 13: From the product of step 11: D-Xylulose 5-phosphate => D-Ribulose 5-phosphate. D-Ribulose 5-phosphate <=> D-Xylulose 5-phosphate (R01529, EC 5.1.3.1). Catalysed by ribulose-phosphate 3-epimerase: rpe (LNP04_01335).
Step 14: D-Ribulose 5-phosphate => D-Ribulose 1,5-bisphosphate. Reaction R01523. No gene is listed for this step.

Further reactions:
Oxaloacetate => Phosphoenolpyruvate. ATP + Oxaloacetate <=> ADP + Phosphoenolpyruvate + CO2 (R00341, EC 4.1.1.49). Catalysed by phosphoenolpyruvate carboxykinase (ATP): pckA (LNP04_13075).
(S)-Malate <=> Pyruvate + CO2. (S)-Malate + NADP+ <=> Pyruvate + CO2 + NADPH + H+ (R00216, EC 1.1.1.40). Catalysed by malate dehydrogenase (oxaloacetate-decarboxylating)(NADP+): LNP04_14375.

Modules complete in this genome:
CAM (Crassulacean acid metabolism), dark (M00168)
